# De Novo Triacylglycerol Biosynthesis TG(a-25:0/a-15:0/22:0) (SMP0146992, PW148661)

Organism: Mus musculus
Category: Metabolite Pathway / Metabolic
Propagated by homology from PW040056

## Reactions among these elements
1. Dihydroxyacetone phosphate + NADH => Glycerol 3-phosphate + NAD; catalysed by Glycerol-3-phosphate dehydrogenase [NAD(+)], cytoplasmic (Gpd1)
2. Anteisopentacosanoyl-CoA + Glycerol 3-phosphate => Coenzyme A + LysoPA(a-25:0/0:0); catalysed by Glycerol-3-phosphate acyltransferase (Gpam)
3. LysoPA(a-25:0/0:0) + Anteisopentadecanoyl-CoA => Coenzyme A + PA(a-25:0/a-15:0); catalysed by 1-Acyl-sn-glycerol-3-phosphate acyltransferase (Agpat2)
4. PA(a-25:0/a-15:0) + Water => DG(a-25:0/a-15:0/0:0) + Phosphate; catalysed by Phosphatidate phosphatase (Lpin1)
5. DG(a-25:0/a-15:0/0:0) + Docosanoyl-CoA => TG(a-25:0/a-15:0/22:0) + Coenzyme A; catalysed by Diacylglycerol O-acyltransferase

## Proteins
Glycerol-3-phosphate dehydrogenase [NAD(+)], cytoplasmic (Gpd1, P13707)

## Metabolites
Anteisopentacosanoyl-CoA; Anteisopentadecanoyl-CoA; Coenzyme A; DG(a-25:0/a-15:0/0:0); Dihydroxyacetone phosphate; Docosanoyl-CoA; Glycerol 3-phosphate; Hydrogen Ion; LysoPA(a-25:0/0:0); NAD; NADH; PA(a-25:0/a-15:0); Phosphate; TG(a-25:0/a-15:0/22:0); Water

## Summary
A triglyceride (TG, triacylglycerol, TAG, or triacylglyceride) is an ester derived from glycerol and three fatty acids. Triglycerides are the main constituents of body fat in humans and other animals, as well as vegetable fat. They are also present in the blood to enable the bidirectional transference of adipose fat and blood glucose from the liver, and are a major component of human skin oils. (Wikipedia) De novo biosynthesis of triglycerides is also known as the phosphatidic acid pathway, and it is mainly associated with the liver and adipose tissue. All membrane-localized enzymes are coloured dark green in the image. First, dihydroxyacetone phosphate (or glycerone phosphate) from glycolysis is used by the cytosolic enzyme glycerol-3-phosphate dehydrogenase [NAD(+)] to synthesize sn-glycerol 3-phosphate. Second, the mitochondrial outer membrane enzyme glycerol-3-phosphate acyltransferase esterifies an acyl-group to the sn-1 position of sn-glycerol 3-phosphate to form 1-acyl-sn-glycerol 3-phosphate (lysophosphatidic acid or LPA). The next three steps are localized to the endoplasmic reticulum membrane. The enzyme 1-acyl-sn-glycerol-3-phosphate acyltransferase converts LPA into phosphatidic acid (1,2-diacyl-sn-glycerol 3-phosphate) by esterifying an acyl-group to the sn-2 position of the glycerol backbone. Next, magnesium-dependent phosphatidate phosphatase catalyzes the conversion of phosphatidic acid into diacylglycerol. Last, the enzyme diacylglycerol O-acyltransferase synthesizes triacylglycerol from diacylglycerol and a fatty acyl-CoA.

## References
PMID 3027100, PMID 3755721, PMID 3015943, PMID 1721057, PMID 16682971, PMID 16141072, PMID 9299423, PMID 14656967, PMID 15367102, PMID 11792863, PMID 11138012, PMID 9789033